Pyrimidine metabolism in an organism or community that the file does not name
Subsystem of bin61.mdl (vicru93/Community-scale-metabolic-modelling-in-AD), a genome-scale metabolic model of an organism or community that the file does not name. It holds 32 reactions and 48 genes.
The model file names no subsystems; reactions are grouped by the subsystem or pathway that their identifiers have in BiGG, VMH, KEGG or MetaCyc, so a group may be only a fragment of its pathway.

reaction | equation | compartment | EC | gene rule | PMID
ATP:CMP phosphotransferase | ATP + CMP + H+ ⇌ ADP + CDP | cytosol | 2.7.4.25, 2.7.4.14 | bin61.fa_assembly.RAST.CDS.908 and bin61.fa_assembly.RAST.CDS.908_mRNA | -
ATP:CDP phosphotransferase | ATP + CDP → ADP + CTP | cytosol | 2.7.4.6 | - | -
2'-Deoxyuridine 5'-triphosphate:oxydized-thioredoxin 2'-oxidoreductase | CTP + trdrd → H2O + dCTP + trdox | cytosol | 1.17.4.2 | bin61.fa_assembly.RAST.CDS.968_mRNA and bin61.fa_assembly.RAST.CDS.968 | -
NADPH:oxidized-thioredoxin oxidoreductase | NADPH + H+ + trdox ⇌ NADP + trdrd | cytosol | 1.6.4.5, 1.8.1.9 | bin61.fa_assembly.RAST.CDS.1224_mRNA and bin61.fa_assembly.RAST.CDS.1224 | -
2'-Deoxyuridine 5'-triphosphate:oxydized-thioredoxin 2'-oxidoreductase | UTP + trdrd → H2O + dUTP + trdox | cytosol | 1.17.4.2 | bin61.fa_assembly.RAST.CDS.968_mRNA and bin61.fa_assembly.RAST.CDS.968 | -
dUTP nucleotidohydrolase | H2O + dUTP → PPi + 2 H+ + dUMP | cytosol | 3.6.1.23, 3.6.1.19 | bin61.fa_assembly.RAST.CDS.233 and bin61.fa_assembly.RAST.CDS.233_mRNA | -
ATP:dUMP phosphotransferase | ATP + H+ + dUMP ⇌ ADP + dUDP | cytosol | 2.7.4.9, 2.7.4.4 | bin61.fa_assembly.RAST.CDS.141_mRNA and bin61.fa_assembly.RAST.CDS.141 | -
2'-Deoxyuridine 5'-monophosphate phosphohydrolase | H2O + dUMP → Phosphate + Deoxyuridine | cytosol | 3.1.3.5 | (bin61.fa_assembly.RAST.CDS.982_mRNA and bin61.fa_assembly.RAST.CDS.982) or (bin61.fa_assembly.RAST.CDS.906 and bin61.fa_assembly.RAST.CDS.906_mRNA) or (bin61.fa_assembly.RAST.CDS.1163_mRNA and bin61.fa_assembly.RAST.CDS.1163) | -
deoxyuridine:orthophosphate 2-deoxy-D-ribosyltransferase | Phosphate + Deoxyuridine ⇌ Uracil + deoxyribose-1-phosphate | cytosol | 2.4.2.4, 2.4.2.1, 2.4.2.23, 2.4.2.3 | bin61.fa_assembly.RAST.CDS.368 and bin61.fa_assembly.RAST.CDS.368_mRNA | -
UMP:diphosphate phospho-alpha-D-ribosyltransferase | Uracil + PRPP → PPi + H+ + UMP | cytosol | 2.4.2.9 | bin61.fa_assembly.RAST.CDS.1001 and bin61.fa_assembly.RAST.CDS.1001_mRNA | -
Uridine 5'-monophosphate phosphohydrolase | H2O + UMP → Phosphate + Uridine | cytosol | 3.1.3.5 | (bin61.fa_assembly.RAST.CDS.982_mRNA and bin61.fa_assembly.RAST.CDS.982) or (bin61.fa_assembly.RAST.CDS.906 and bin61.fa_assembly.RAST.CDS.906_mRNA) or (bin61.fa_assembly.RAST.CDS.1163_mRNA and bin61.fa_assembly.RAST.CDS.1163) | -
ATP:UMP phosphotransferase | ATP + H+ + UMP ⇌ ADP + UDP | cytosol | 2.7.4.22, 2.7.4.14, 2.7.4.4 | bin61.fa_assembly.RAST.CDS.1245 | -
5,10-Methylenetetrahydrofolate:dUMP C-methyltransferase | 5-10-Methylenetetrahydrofolate + dUMP → dTMP + Dihydrofolate | cytosol | 2.1.1.45 | bin61.fa_assembly.RAST.CDS.1105_mRNA and bin61.fa_assembly.RAST.CDS.1105 | -
Thymidylate 5'-phosphohydrolase | H2O + dTMP → Phosphate + Thymidine | cytosol | 3.1.3.35, 3.1.3.5 | (bin61.fa_assembly.RAST.CDS.982_mRNA and bin61.fa_assembly.RAST.CDS.982) or (bin61.fa_assembly.RAST.CDS.906 and bin61.fa_assembly.RAST.CDS.906_mRNA) or (bin61.fa_assembly.RAST.CDS.1163_mRNA and bin61.fa_assembly.RAST.CDS.1163) | -
ATP:dTMP phosphotransferase | ATP + H+ + dTMP ⇌ ADP + dTDP | cytosol | 2.7.4.9, 2.7.4.12, 2.7.4.13 | bin61.fa_assembly.RAST.CDS.141_mRNA and bin61.fa_assembly.RAST.CDS.141 | -
ATP:dTDP phosphotransferase | ATP + dTDP → ADP + TTP | cytosol | 2.7.4.6 | - | -
5,10-methylenetetrahydrofolate,NADPH:dUMP C-methyltransferase | FAD + H+ + Tetrahydrofolate + dTMP → 5-10-Methylenetetrahydrofolate + dUMP + FADH2 | cytosol | 2.1.1.148 | - | -
CTP diphosphohydrolase (diphosphate-forming) | H2O + CTP → PPi + CMP + 2 H+ | cytosol | 3.6.1.65, 3.6.1.-, 3.6.1.8 | bin61.fa_assembly.RAST.CDS.254_mRNA and bin61.fa_assembly.RAST.CDS.254 | -
ATP:dCMP phosphotransferase | ATP + H+ + dCMP ⇌ ADP + dCDP | cytosol | 2.7.4.25, 2.7.4.14 | bin61.fa_assembly.RAST.CDS.908 and bin61.fa_assembly.RAST.CDS.908_mRNA | -
2'-Deoxycytidine 5'-monophosphate phosphohydrolase | H2O + dCMP → Phosphate + Deoxycytidine | cytosol | 3.1.3.-, 3.1.3.5 | (bin61.fa_assembly.RAST.CDS.982_mRNA and bin61.fa_assembly.RAST.CDS.982) or (bin61.fa_assembly.RAST.CDS.906 and bin61.fa_assembly.RAST.CDS.906_mRNA) or (bin61.fa_assembly.RAST.CDS.1163_mRNA and bin61.fa_assembly.RAST.CDS.1163) | -
dCMP aminohydrolase | H2O + H+ + dCMP → NH3 + dUMP | cytosol | 3.5.4.12 | bin61.fa_assembly.RAST.CDS.1417 | -
(S)-Dihydroorotate amidohydrolase | H2O + S-Dihydroorotate ⇌ H+ + N-Carbamoyl-L-aspartate | cytosol | 3.5.2.3 | bin61.fa_assembly.RAST.CDS.529_mRNA and bin61.fa_assembly.RAST.CDS.529 | -
Cytidine-5'-monophosphate phosphohydrolase | H2O + CMP → Phosphate + Cytidine | cytosol | 3.1.3.91, 3.1.3.5 | (bin61.fa_assembly.RAST.CDS.982_mRNA and bin61.fa_assembly.RAST.CDS.982) or (bin61.fa_assembly.RAST.CDS.906 and bin61.fa_assembly.RAST.CDS.906_mRNA) or (bin61.fa_assembly.RAST.CDS.1163_mRNA and bin61.fa_assembly.RAST.CDS.1163) | -
hydrogen-carbonate:L-glutamine amido-ligase (ADP-forming, carbamate-phosphorylating) | H2O + 2 ATP + L-Glutamine + H2CO3 → 2 ADP + Phosphate + L-Glutamate + 2 H+ + Carbamoylphosphate | cytosol | 6.3.5.5 | bin61.fa_assembly.RAST.CDS.528 and bin61.fa_assembly.RAST.CDS.527_mRNA and bin61.fa_assembly.RAST.CDS.528_mRNA and bin61.fa_assembly.RAST.CDS.527 and bin61.fa_assembly.RAST.CDS.481_mRNA and bin61.fa_assembly.RAST.CDS.481 and bin61.fa_assembly.RAST.CDS.482 and bin61.fa_assembly.RAST.CDS.482_mRNA | -
Carbamoyl-phosphate:L-aspartate carbamoyltransferase | L-Aspartate + Carbamoylphosphate → Phosphate + H+ + N-Carbamoyl-L-aspartate | cytosol | 2.1.3.2 | bin61.fa_assembly.RAST.CDS.530_mRNA and bin61.fa_assembly.RAST.CDS.530 | -
(S)-dihydroorotate:NAD+ oxidoreductase | NAD + S-Dihydroorotate ⇌ NADH + H+ + Orotate | cytosol | 1.3.3.2, 1.3.1.14 | (bin61.fa_assembly.RAST.CDS.525 and bin61.fa_assembly.RAST.CDS.525_mRNA) or (bin61.fa_assembly.RAST.CDS.524_mRNA and bin61.fa_assembly.RAST.CDS.524) | -
Orotidine-5'-phosphate:diphosphate phospho-alpha-D-ribosyl-transferase | PRPP + Orotate → PPi + H+ + Orotidylic acid | cytosol | 2.4.2.10 | bin61.fa_assembly.RAST.CDS.522_mRNA and bin61.fa_assembly.RAST.CDS.522 | -
orotidine-5'-phosphate carboxy-lyase (UMP-forming) | H+ + Orotidylic acid → CO2 + UMP | cytosol | 4.1.1.23 | bin61.fa_assembly.RAST.CDS.523_mRNA and bin61.fa_assembly.RAST.CDS.523 | -
ATP:UDP phosphotransferase | ATP + UDP → ADP + UTP | cytosol | 2.7.4.6 | - | -
Uridine triphosphate pyrophosphohydrolase | H2O + UTP → PPi + 2 H+ + UMP | cytosol | 3.6.1.8, 3.6.1.19 | bin61.fa_assembly.RAST.CDS.254_mRNA and bin61.fa_assembly.RAST.CDS.254 | -
UTP:L-glutamine amido-ligase (ADP-forming) | H2O + ATP + L-Glutamine + UTP → ADP + Phosphate + L-Glutamate + CTP + 2 H+ | cytosol | 6.3.4.2 | bin61.fa_assembly.RAST.CDS.480 and bin61.fa_assembly.RAST.CDS.480_mRNA | -
UTP:ammonia ligase(ADP-forming) | ATP + NH3 + UTP → ADP + Phosphate + CTP + 2 H+ | cytosol | 6.3.4.2 | bin61.fa_assembly.RAST.CDS.480 and bin61.fa_assembly.RAST.CDS.480_mRNA | -

Genes: bin61.fa_assembly.RAST.CDS.908, bin61.fa_assembly.RAST.CDS.908_mRNA, bin61.fa_assembly.RAST.CDS.982_mRNA, bin61.fa_assembly.RAST.CDS.982, bin61.fa_assembly.RAST.CDS.906, bin61.fa_assembly.RAST.CDS.906_mRNA, bin61.fa_assembly.RAST.CDS.1163_mRNA, bin61.fa_assembly.RAST.CDS.1163, bin61.fa_assembly.RAST.CDS.968_mRNA, bin61.fa_assembly.RAST.CDS.968, bin61.fa_assembly.RAST.CDS.523_mRNA, bin61.fa_assembly.RAST.CDS.523, bin61.fa_assembly.RAST.CDS.1417, bin61.fa_assembly.RAST.CDS.522_mRNA, bin61.fa_assembly.RAST.CDS.522, bin61.fa_assembly.RAST.CDS.529_mRNA, bin61.fa_assembly.RAST.CDS.529, bin61.fa_assembly.RAST.CDS.254_mRNA, bin61.fa_assembly.RAST.CDS.254, bin61.fa_assembly.RAST.CDS.1001, bin61.fa_assembly.RAST.CDS.1001_mRNA, bin61.fa_assembly.RAST.CDS.480, bin61.fa_assembly.RAST.CDS.480_mRNA, bin61.fa_assembly.RAST.CDS.530_mRNA, bin61.fa_assembly.RAST.CDS.530, bin61.fa_assembly.RAST.CDS.528, bin61.fa_assembly.RAST.CDS.527_mRNA, bin61.fa_assembly.RAST.CDS.528_mRNA, bin61.fa_assembly.RAST.CDS.527, bin61.fa_assembly.RAST.CDS.481_mRNA, bin61.fa_assembly.RAST.CDS.481, bin61.fa_assembly.RAST.CDS.482, bin61.fa_assembly.RAST.CDS.482_mRNA, bin61.fa_assembly.RAST.CDS.525, bin61.fa_assembly.RAST.CDS.525_mRNA, bin61.fa_assembly.RAST.CDS.524_mRNA, bin61.fa_assembly.RAST.CDS.524, bin61.fa_assembly.RAST.CDS.141_mRNA, bin61.fa_assembly.RAST.CDS.141, bin61.fa_assembly.RAST.CDS.1245, bin61.fa_assembly.RAST.CDS.368, bin61.fa_assembly.RAST.CDS.368_mRNA, bin61.fa_assembly.RAST.CDS.233, bin61.fa_assembly.RAST.CDS.233_mRNA, bin61.fa_assembly.RAST.CDS.1224_mRNA, bin61.fa_assembly.RAST.CDS.1224, bin61.fa_assembly.RAST.CDS.1105_mRNA, bin61.fa_assembly.RAST.CDS.1105